Pathway: Metabolic pathways - Pollicipes pollicipes (gooseneck barnacle) (part 4 of 10)
KEGG pathway ppoi01100
Organism: Pollicipes pollicipes (gooseneck barnacle) (Eukaryotes > Animals > other Arthropods > Crustaceans)
Derived from the reference map by orthology, which does not show that the pathway is active here.

[GABA biosynthesis, eukaryotes, putrescine => GABA (module M00135, complete in this genome)]
(3) N4-Acetylaminobutanal <=> 4-Acetamidobutanoate. N4-Acetylaminobutanal + NAD+ + H2O <=> 4-Acetamidobutanoate + NADH + H+ (R05050, EC 1.2.1.3). Catalysed by aldehyde dehydrogenase (NAD+): 119091713, 119113687, 119113735; aldehyde dehydrogenase family 9 member A1: 119110450, 119110456; aldehyde dehydrogenase family 7 member A1: Aldh7A1 (119109448).
(4) 4-Acetamidobutanoate <=> 4-Aminobutanoate. Reaction R01987. No gene is listed for this step.

[Glutathione biosynthesis, glutamate => glutathione (module M00118, complete in this genome)]
(1) L-Glutamate <=> gamma-L-Glutamyl-L-cysteine. ATP + L-Glutamate + L-Cysteine <=> ADP + Orthophosphate + gamma-L-Glutamyl-L-cysteine (R00894, EC 6.3.2.2). Catalysed by glutamate---cysteine ligase catalytic subunit: Gclc (119102416); glutamate---cysteine ligase regulatory subunit: Gclm (119103318).
(2) gamma-L-Glutamyl-L-cysteine <=> Glutathione. ATP + gamma-L-Glutamyl-L-cysteine + Glycine <=> ADP + Orthophosphate + Glutathione (R00497, EC 6.3.2.3). Catalysed by glutathione synthase: 119105683, 119105846.

[Sphingosine degradation (module M00100, complete in this genome)]
(1) Sphingosine <=> Sphingosine 1-phosphate. Sphingosine + ATP <=> Sphingosine 1-phosphate + ADP (R01926, EC 2.7.1.91). Catalysed by sphingosine kinase: 119113662.
(2) Sphingosine 1-phosphate <=> Ethanolamine phosphate. Sphingosine 1-phosphate <=> Ethanolamine phosphate + Hexadecenal (R06516, EC 4.1.2.27). Catalysed by sphinganine-1-phosphate aldolase: Sply (119104598).

[Glycogen degradation, glycogen => glucose-6P (module M00855, complete in this genome)]
(1) Starch <=> D-Glucose 1-phosphate. Starch + Orthophosphate <=> Amylose + D-Glucose 1-phosphate (R02111, EC 2.4.1.1). Catalysed by glycogen phosphorylase: 119093877, 119104754; glycogen debranching enzyme: 119107223, 119107310.
(2) D-Glucose 1-phosphate <=> D-Glucose 6-phosphate (R08639, EC 5.4.2.2). Catalysed by phosphoglucomutase: 119107865, Pgm1.

[GDP-L-Fuc biosynthesis, GDP-Man => GDP-L-Fuc (module M01016, complete in this genome)]
(1) GDP-mannose <=> GDP-4-dehydro-6-deoxy-D-mannose. GDP-mannose <=> GDP-4-dehydro-6-deoxy-D-mannose + H2O (R00888, EC 4.2.1.47). Catalysed by GDPmannose 4,6-dehydratase: 119105715, 119105959.
(2) GDP-4-dehydro-6-deoxy-D-mannose <=> GDP-L-fucose. GDP-L-fucose + NADP+ <=> GDP-4-dehydro-6-deoxy-D-mannose + NADPH + H+ (R05692, EC 1.1.1.271). Catalysed by GDP-L-fucose synthase: 119098614, 119099084.

[Citrate cycle (TCA cycle, Krebs cycle) (module M00009, partly present)]
(1) Acetyl-CoA + Oxaloacetate <=> Citrate. Reaction R00351 (119105769, 119105829), as in step 1 of module M00010.
(2) Citrate <=> Isocitrate. Reaction R01325 (119089370, 119111913, 119113732), as in step 2 of module M00010. Then: Reaction R01900 (119089370, 119111913, 119113732), as in step 2 of module M00010. Alternatively: Reaction R01324 (119089370, 119111913, 119113732), as in step 2 of module M00010.
(3) Isocitrate <=> 2-Oxoglutarate. Reaction R01899 (119099900, 119108486), as in step 3 of module M00010. Then: Reaction R00268 (119099900, 119108486), as in step 3 of module M00010. Alternatively: Reaction R00267 (119099900, 119108486), as in step 3 of module M00010. Alternatively: Reaction R00709 (119103710, 119103919, 119110576, 119112294, 119112999), as in step 3 of module M00010.
(4) 2-Oxoglutarate + Enzyme N6-(lipoyl)lysine => [Dihydrolipoyllysine-residue succinyltransferase] S-succinyldihydrolipoyllysine. 2-Oxoglutarate + Thiamin diphosphate <=> 3-Carboxy-1-hydroxypropyl-ThPP + CO2 (R00621, EC 1.2.4.2). Catalysed by 2-oxoglutarate dehydrogenase E1 component: 119103343, 119104453. Then: 3-Carboxy-1-hydroxypropyl-ThPP + Enzyme N6-(lipoyl)lysine <=> [Dihydrolipoyllysine-residue succinyltransferase] S-succinyldihydrolipoyllysine + Thiamin diphosphate (R03316, EC 1.2.4.2). Catalysed by 2-oxoglutarate dehydrogenase E1 component: 119103343, 119104453. Alternatively: 2-Oxoglutarate + Enzyme N6-(lipoyl)lysine <=> [Dihydrolipoyllysine-residue succinyltransferase] S-succinyldihydrolipoyllysine + CO2 (R01700, EC 1.2.4.2). Catalysed by 2-oxoglutarate dehydrogenase E1 component: 119103343, 119104453.
(5) [Dihydrolipoyllysine-residue succinyltransferase] S-succinyldihydrolipoyllysine => Succinyl-CoA + Enzyme N6-(dihydrolipoyl)lysine. Succinyl-CoA + Enzyme N6-(dihydrolipoyl)lysine <=> CoA + [Dihydrolipoyllysine-residue succinyltransferase] S-succinyldihydrolipoyllysine (R02570, EC 2.3.1.61). Catalysed by 2-oxoglutarate dehydrogenase E2 component (dihydrolipoamide succinyltransferase): 119093247, 119110180.
(6) Enzyme N6-(dihydrolipoyl)lysine <=> Enzyme N6-(lipoyl)lysine. Reaction R07618 (119089734), as in step 4 of module M00036.
(7) Succinyl-CoA <=> Succinate. GTP + Succinate + CoA <=> GDP + Orthophosphate + Succinyl-CoA (R00432, EC 6.2.1.4). Catalysed by succinyl-CoA synthetase alpha subunit: 119104342; succinyl-CoA synthetase beta subunit: ScsbetaA (119097466), ScsbetaG (119107900). Alternatively: ITP + Succinate + CoA <=> IDP + Orthophosphate + Succinyl-CoA (R00727, EC 6.2.1.4). Catalysed by succinyl-CoA synthetase alpha subunit: 119104342; succinyl-CoA synthetase beta subunit: ScsbetaA, ScsbetaG.
(8) Succinate <=> Fumarate. Quinone + Succinate <=> Hydroquinone + Fumarate (R02164, EC 1.3.5.1). Catalysed by succinate dehydrogenase (ubiquinone) flavoprotein subunit: 119100959, 119101088; succinate dehydrogenase (ubiquinone) iron-sulfur subunit: SdhB (119096229); succinate dehydrogenase (ubiquinone) membrane anchor subunit: SdhD (119093988).
(9) Fumarate <=> (S)-Malate. (S)-Malate <=> Fumarate + H2O (R01082, EC 4.2.1.2). Catalysed by fumarate hydratase, class II: 119109444.
(10) (S)-Malate <=> Oxaloacetate. (S)-Malate + NAD+ <=> Oxaloacetate + NADH + H+ (R00342, EC 1.1.1.37). Catalysed by malate dehydrogenase: 119099970, 119100714, 119100716; malate dehydrogenase: Mdh2 (119110232).

[Pentose phosphate pathway (Pentose phosphate cycle) (module M00004, partly present)]
(1) beta-D-Glucose 6-phosphate <=> D-Glucono-1,5-lactone 6-phosphate. Reaction R02736 (119091243, 119107215, 119108192), as in step 1 of module M00006. Alternatively: Reaction R10907 (119091243, 119107215, 119108192), as in step 1 of module M00006.
(2) D-Glucono-1,5-lactone 6-phosphate <=> 6-Phospho-D-gluconate. Reaction R02035 (Pgls), as in step 2 of module M00006.
(3) 6-Phospho-D-gluconate <=> D-Ribulose 5-phosphate. Reaction R01528 (Pgd), as in step 3 of module M00006. Alternatively: Reaction R10221 (Pgd), as in step 3 of module M00006.
(4) D-Ribulose 5-phosphate <=> D-Xylulose 5-phosphate (R01529, EC 5.1.3.1). Catalysed by ribulose-phosphate 3-epimerase: 119098686, 119098764.
(5) From the product of step 3: D-Ribulose 5-phosphate <=> D-Ribose 5-phosphate. Reaction R01056. No gene is listed for this step.
(6) D-Ribose 5-phosphate + D-Xylulose 5-phosphate <=> Sedoheptulose 7-phosphate + D-Glyceraldehyde 3-phosphate. Sedoheptulose 7-phosphate + D-Glyceraldehyde 3-phosphate <=> D-Ribose 5-phosphate + D-Xylulose 5-phosphate (R01641, EC 2.2.1.1). Catalysed by transketolase: 119098468.
(7) Sedoheptulose 7-phosphate + D-Glyceraldehyde 3-phosphate <=> D-Erythrose 4-phosphate + D-Fructose 6-phosphate (R08575, EC 2.2.1.2). Catalysed by transaldolase: Taldo (119107740), 119108266.
(8) D-Erythrose 4-phosphate + D-Xylulose 5-phosphate <=> D-Fructose 6-phosphate + D-Glyceraldehyde 3-phosphate. D-Fructose 6-phosphate + D-Glyceraldehyde 3-phosphate <=> D-Erythrose 4-phosphate + D-Xylulose 5-phosphate (R01067, EC 2.2.1.1). Catalysed by transketolase: 119098468.
(9) D-Fructose 6-phosphate <=> alpha-D-Glucose 6-phosphate. Reaction R13199 (Pgi), as in step 2 of module M00001.
(10) alpha-D-Glucose 6-phosphate <=> beta-D-Glucose 6-phosphate (R02739, EC 5.1.3.15, 5.3.1.9). Catalysed by glucose-6-phosphate 1-epimerase: 119102618, 119102619; glucose-6-phosphate isomerase: Pgi.

[Lysine degradation, lysine => saccharopine => acetoacetyl-CoA (module M00032, partly present)]
(1) L-Lysine <=> N6-(L-1,3-Dicarboxypropyl)-L-lysine. N6-(L-1,3-Dicarboxypropyl)-L-lysine + NADP+ + H2O <=> L-Lysine + 2-Oxoglutarate + NADPH + H+ (R00716, EC 1.5.1.8). Catalysed by alpha-aminoadipic semialdehyde synthase: 119090302.
(2) N6-(L-1,3-Dicarboxypropyl)-L-lysine <=> L-2-Aminoadipate 6-semialdehyde. N6-(L-1,3-Dicarboxypropyl)-L-lysine + NAD+ + H2O <=> L-Glutamate + L-2-Aminoadipate 6-semialdehyde + NADH + H+ (R02313, EC 1.5.1.9). Catalysed by alpha-aminoadipic semialdehyde synthase: 119090302.
(3) L-2-Aminoadipate 6-semialdehyde <=> L-2-Aminoadipate. L-2-Aminoadipate 6-semialdehyde + NAD+ + H2O <=> L-2-Aminoadipate + NADH + H+ (R03102, EC 1.2.1.31). Catalysed by aldehyde dehydrogenase family 7 member A1: Aldh7A1. Alternatively: L-2-Aminoadipate 6-semialdehyde + NADP+ + H2O <=> L-2-Aminoadipate + NADPH + H+ (R03103, EC 1.2.1.31). Catalysed by aldehyde dehydrogenase family 7 member A1: Aldh7A1.
(4) L-2-Aminoadipate <=> 2-Oxoadipate. Reaction R01939. No gene is listed for this step.
(5) 2-Oxoadipate + Enzyme N6-(lipoyl)lysine => [Dihydrolipoyllysine-residue succinyltransferase] S-glutaryldihydrolipoyllysine. 2-Oxoadipate + Enzyme N6-(lipoyl)lysine <=> [Dihydrolipoyllysine-residue succinyltransferase] S-glutaryldihydrolipoyllysine + CO2 (R01940, EC 1.2.4.-). Catalysed by 2-oxoadipate dehydrogenase E1 component: 119103165. Alternatively: 2-Oxoadipate + Thiamin diphosphate <=> 4-Carboxy-1-hydroxybutyryl-ThPP + CO2 (R13166, EC 1.2.4.-). Catalysed by 2-oxoadipate dehydrogenase E1 component: 119103165. Then: 4-Carboxy-1-hydroxybutyryl-ThPP + Enzyme N6-(lipoyl)lysine <=> [Dihydrolipoyllysine-residue succinyltransferase] S-glutaryldihydrolipoyllysine + Thiamin diphosphate (R13167, EC 1.2.4.-). Catalysed by 2-oxoadipate dehydrogenase E1 component: 119103165.
(6) [Dihydrolipoyllysine-residue succinyltransferase] S-glutaryldihydrolipoyllysine => Glutaryl-CoA. Glutaryl-CoA + Enzyme N6-(dihydrolipoyl)lysine <=> CoA + [Dihydrolipoyllysine-residue succinyltransferase] S-glutaryldihydrolipoyllysine (R02571, EC 2.3.1.61). Catalysed by 2-oxoglutarate dehydrogenase E2 component (dihydrolipoamide succinyltransferase): 119093247, 119110180.
  Alternative to steps 5-6: 2-Oxoadipate <=> Glutaryl-CoA. 2-Oxoadipate + CoA + NAD+ <=> Glutaryl-CoA + CO2 + NADH + H+ (R01933, EC 1.2.1.-). Catalysed by dihydrolipoyl dehydrogenase: 119089734; 2-oxoglutarate dehydrogenase E2 component (dihydrolipoamide succinyltransferase): 119093247, 119110180; 2-oxoadipate dehydrogenase E1 component: 119103165.
(7) New starting compound: Enzyme N6-(dihydrolipoyl)lysine <=> Enzyme N6-(lipoyl)lysine. Reaction R07618 (119089734), as in step 4 of module M00036.
(8) From the product of step 6: Glutaryl-CoA <=> Crotonoyl-CoA. Glutaryl-CoA + Electron-transferring flavoprotein <=> Crotonoyl-CoA + Reduced electron-transferring flavoprotein + CO2 (R02488, EC 1.3.8.6). Catalysed by glutaryl-CoA dehydrogenase: 119089523, 119089588.
(9) Crotonoyl-CoA <=> (S)-3-Hydroxybutanoyl-CoA. Reaction R03026 (119092423, 119095333, 119095334, 119096091, 119107045, Mtpalpha), as in step 26 of module M00087.
(10) (S)-3-Hydroxybutanoyl-CoA <=> Acetoacetyl-CoA. Reaction R01975 (119104630), as in step 27 of module M00087.

[Photorespiration (module M00532, partly present)]
(1) D-Ribulose 1,5-bisphosphate <=> 2-Phosphoglycolate + 3-Phospho-D-glycerate. Reaction R03140. No gene is listed for this step.
(2) 2-Phosphoglycolate <=> Glycolate. 2-Phosphoglycolate + H2O <=> Glycolate + Orthophosphate (R01334, EC 3.1.3.18). Catalysed by phosphoglycolate phosphatase: 119091680, 119092026.
(3) Glycolate + Oxygen <=> Glyoxylate + Hydrogen peroxide (R00475, EC 1.1.3.15). Catalysed by (S)-2-hydroxy-acid oxidase: 119109542, 119109543, 119109594, 119109595, 119109596, 119109886, 119110737.
(4) Hydrogen peroxide => Oxygen. 2 Hydrogen peroxide <=> Oxygen + 2 H2O (R00009, EC 1.11.1.6). Catalysed by catalase: 119107066, 119107504.
(5) From the product of step 3: Glyoxylate + L-Glutamate <=> 2-Oxoglutarate + Glycine. Glycine + 2-Oxoglutarate <=> Glyoxylate + L-Glutamate (R00372, EC 2.6.1.44). Catalysed by alanine-glyoxylate transaminase / (R)-3-amino-2-methylpropionate-pyruvate transaminase: 119099417; alanine-glyoxylate transaminase / serine-glyoxylate transaminase / serine-pyruvate transaminase: 119089539, 119114901.
  Alternative to step 5: Glyoxylate <=> Glycine. L-Alanine + Glyoxylate <=> Pyruvate + Glycine (R00369, EC 2.6.1.44). Catalysed by alanine-glyoxylate transaminase / (R)-3-amino-2-methylpropionate-pyruvate transaminase: 119099417; alanine-glyoxylate transaminase / serine-glyoxylate transaminase / serine-pyruvate transaminase: 119089539, 119114901.
(6) Glycine <=> L-Serine. Reaction R00945 (119095392, 119095400, 119102210, 119102641), as in step 1 of module M00141.
(7) L-Serine + Glyoxylate <=> Hydroxypyruvate + Glycine (R00588, EC 2.6.1.45). Catalysed by alanine-glyoxylate transaminase / serine-glyoxylate transaminase / serine-pyruvate transaminase: 119089539, 119114901.
(8) Hydroxypyruvate <=> D-Glycerate. D-Glycerate + NAD+ <=> Hydroxypyruvate + NADH + H+ (R01388, EC 1.1.1.81). Catalysed by glyoxylate/hydroxypyruvate reductase: 119104871. Alternatively: D-Glycerate + NADP+ <=> Hydroxypyruvate + NADPH + H+ (R01392, EC 1.1.1.79, 1.1.1.81). Catalysed by glyoxylate/hydroxypyruvate reductase: 119104871.
(9) D-Glycerate <=> 3-Phospho-D-glycerate. Reaction R01514. No gene is listed for this step.
(10) From the product of step 7: Glycine <=> Ammonia. Reaction R01221 (119112217, 119089734, 119109116, 119089365, 119090504), as in step 4 of module M00621.

[Tetrahydrofolate biosynthesis, GTP => THF (module M00126, partly present)]
(1) GTP <=> Formamidopyrimidine nucleoside triphosphate. Reaction R00428 (Pu), as in step 1 of module M00842.
(2) Formamidopyrimidine nucleoside triphosphate <=> 2,5-Diaminopyrimidine nucleoside triphosphate. Reaction R05046 (Pu), as in step 2 of module M00842.
(3) 2,5-Diaminopyrimidine nucleoside triphosphate <=> 2,5-Diamino-6-(5'-triphosphoryl-3',4'-trihydroxy-2'-oxopentyl)-amino-4-oxopyrimidine. Reaction R05048 (Pu), as in step 3 of module M00842.
(4) 2,5-Diamino-6-(5'-triphosphoryl-3',4'-trihydroxy-2'-oxopentyl)-amino-4-oxopyrimidine <=> 7,8-Dihydroneopterin 3'-triphosphate. Reaction R04639 (Pu), as in step 4 of module M00842.
(5) 7,8-Dihydroneopterin 3'-triphosphate <=> Dihydroneopterin phosphate. Reaction R04638. No gene is listed for this step.
(6) Dihydroneopterin phosphate <=> 7,8-Dihydroneopterin. Reaction R04621. No gene is listed for this step.
  Alternative to steps 5-6: 7,8-Dihydroneopterin 3'-triphosphate <=> 7,8-Dihydroneopterin. 7,8-Dihydroneopterin 3'-triphosphate + 3 H2O <=> 7,8-Dihydroneopterin + 3 Orthophosphate (R04620, EC 3.1.3.1). Catalysed by alkaline phosphatase: 119094965, 119096428, 119096429, 119099265, 119102909, 119102910, 119102911, 119102924, 119102925, 119103039, 119103040, 119103869, 119107321, 119109487, 119111028, 119111031, 119112867.
(7) 7,8-Dihydroneopterin <=> 6-(Hydroxymethyl)-7,8-dihydropterin. Reaction R03504. No gene is listed for this step.
(8) 6-(Hydroxymethyl)-7,8-dihydropterin <=> 6-Hydroxymethyl-7,8-dihydropterin diphosphate. Reaction R03503. No gene is listed for this step.
(9) From the product of step 7: 6-(Hydroxymethyl)-7,8-dihydropterin <=> Dihydropteroate. Reaction R03066. No gene is listed for this step.
(10) From the product of step 8: 6-Hydroxymethyl-7,8-dihydropterin diphosphate <=> Dihydropteroate. Reaction R03067. No gene is listed for this step.
(11) Dihydropteroate <=> Dihydrofolate. ATP + Dihydropteroate + L-Glutamate <=> ADP + Orthophosphate + Dihydrofolate (R02237, EC 6.3.2.17). Catalysed by folylpolyglutamate synthase: 119103725.
(12) Dihydrofolate <=> Tetrahydrofolate. Tetrahydrofolate + NAD+ <=> Dihydrofolate + NADH + H+ (R00936, EC 1.5.1.3). Catalysed by dihydrofolate reductase: 119103483, 119103498, 119103783. Alternatively: Tetrahydrofolate + NADP+ <=> Dihydrofolate + NADPH + H+ (R00939, EC 1.5.1.3). Catalysed by dihydrofolate reductase: 119103483, 119103498, 119103783.

[Adenine ribonucleotide degradation, AMP => Urate (module M00958, partly present)]
(1) AMP <=> IMP. AMP + H2O <=> IMP + Ammonia (R00181, EC 3.5.4.6). Catalysed by AMP deaminase: 119093262, 119104096.
(2) IMP <=> Inosine. IMP + H2O <=> Inosine + Orthophosphate (R01126, EC 3.1.3.5). Catalysed by 5'-nucleotidase: 119099105, 119099109, Nt5b (119111909); 5'-nucleotidase: 119094971, 119098061, 119098738, 119099017, 119101514, 119106797, 119109482, 119113633, 119113912, 119114168.
(3) From the substrate of step 1: AMP <=> Adenosine. AMP + H2O <=> Adenosine + Orthophosphate (R00183, EC 3.1.3.5). Catalysed by 5'-nucleotidase: 119099105, 119099109, Nt5b; 5'-nucleotidase: 119094971, 119098061, 119098738, 119099017, 119101514, 119106797, 119109482, 119113633, 119113912, 119114168.
(4) Adenosine <=> Inosine. Adenosine + H2O <=> Inosine + Ammonia (R01560, EC 3.5.4.4). Catalysed by adenosine deaminase: 119101260, 119101292, 119101478, 119101596.
(5) Inosine <=> Hypoxanthine. Reaction R01863. No gene is listed for this step.
(6) Hypoxanthine <=> Xanthine. Hypoxanthine + NAD+ + H2O <=> Xanthine + NADH + H+ (R01768, EC 1.17.1.4). Catalysed by xanthine dehydrogenase/oxidase: 119091293, 119096475, ry, 119101191, 119101322. Alternatively: Hypoxanthine + Oxygen + H2O <=> Xanthine + Hydrogen peroxide (R01769, EC 1.17.3.2). Catalysed by xanthine dehydrogenase/oxidase: 119091293, 119096475, ry, 119101191, 119101322.
(7) Xanthine <=> Urate. Reaction R02103 (119091293, 119096475, ry, 119101191, 119101322), as in step 1 of module M00546. Alternatively: Reaction R02107 (119091293, 119096475, ry, 119101191, 119101322), as in step 1 of module M00546.

[GPI-anchor biosynthesis, core oligosaccharide (module M00065, partly present)]
(1) 1-Phosphatidyl-D-myo-inositol <=> (GlcNAc)1 (Ino-P)1. UDP-N-acetyl-D-glucosamine + 1-Phosphatidyl-D-myo-inositol <=> UDP + G00143 (R05916, EC 2.4.1.198). Catalysed by phosphatidylinositol N-acetylglucosaminyltransferase subunit A: PIG-A (119111814); phosphatidylinositol N-acetylglucosaminyltransferase subunit H: 119103627, 119103653; phosphatidylinositol N-acetylglucosaminyltransferase subunit P: PIG-P (119090561).
(2) (GlcNAc)1 (Ino-P)1 <=> (GlcN)1 (Ino-P)1. G00143 + H2O <=> G00144 + Acetate (R05917, EC 3.5.1.89). Catalysed by N-acetylglucosaminylphosphatidylinositol deacetylase: PIG-L (119110239).
(3) (GlcN)1 (Ino-P)1 <=> (GlcN)1 (Ino(acyl)-P)1. Reaction R05918. No gene is listed for this step.
(4) (GlcN)1 (Ino(acyl)-P)1 <=> (GlcN)1 (Ino(acyl)-P)1 (Man)1. Dolichyl phosphate D-mannose + G00145 <=> Dolichyl phosphate + G00146 (R05919, EC 2.4.1.-). Catalysed by GPI mannosyltransferase 1 subunit M: 119093002.
(5) (GlcN)1 (Ino(acyl)-P)1 (Man)1 <=> (GlcN)1 (Ino(acyl)-P)1 (Man)2. Reaction R12350. No gene is listed for this step.
(6) (GlcN)1 (Ino(acyl)-P)1 (Man)2 <=> (GlcN)1 (Ino(acyl)-P)1 (Man)2 (EtN)1 (P)1. G13128 + Phosphatidylethanolamine <=> G00148 + 1,2-Diacyl-sn-glycerol (R12351, EC 2.7.-.-). Catalysed by GPI ethanolamine phosphate transferase 1: PIG-N (119105592).
(7) (GlcN)1 (Ino(acyl)-P)1 (Man)2 (EtN)1 (P)1 <=> (GlcN)1 (Ino(acyl)-P)1 (Man)3 (EtN)1 (P)1. Dolichyl phosphate D-mannose + G00148 <=> Dolichyl phosphate + G00149 (R05922, EC 2.4.1.-). Catalysed by GPI mannosyltransferase 3: 119091925.
(8) (GlcN)1 (Ino(acyl)-P)1 (Man)3 (EtN)1 (P)1 <=> (GlcN)1 (Ino(acyl)-P)1 (Man)3 (EtN)2 (P)2. Phosphatidylethanolamine + G00149 <=> 1,2-Diacyl-sn-glycerol + G13044 (R08107, EC 2.7.-.-). Catalysed by GPI ethanolamine phosphate transferase 2/3 subunit F: PIG-F (119108478); GPI ethanolamine phosphate transferase 3 subunit O: PIG-O (119103088).
(9) (GlcN)1 (Ino(acyl)-P)1 (Man)3 (EtN)2 (P)2 <=> (GlcN)1 (Ino(acyl)-P)1 (Man)3 (EtN)3 (P)3. Phosphatidylethanolamine + G13044 <=> 1,2-Diacyl-sn-glycerol + G13152 (R12702, EC 2.7.-.-). Catalysed by GPI ethanolamine phosphate transferase 2/3 subunit F: PIG-F; ethanolamine phosphate transferase 2 subunit G: 119102178.

[NAD biosynthesis, tryptophan => quinolinate => NAD (module M00912, partly present)]
(1) L-Tryptophan <=> L-Formylkynurenine. Reaction R00678 (v), as in step 1 of module M00038.
(2) L-Formylkynurenine <=> L-Kynurenine. Reaction R01959 (KFase), as in step 2 of module M00038.
(3) L-Kynurenine <=> 3-Hydroxy-L-kynurenine. Reaction R01960 (cn), as in step 3 of module M00038.
(4) 3-Hydroxy-L-kynurenine <=> 3-Hydroxyanthranilate. Reaction R02668 (119114558, 119114567), as in step 4 of module M00038.
(5) 3-Hydroxyanthranilate <=> 2-Amino-3-carboxymuconate semialdehyde. Reaction R02665 (119093244), as in step 5 of module M00038.
(6) 2-Amino-3-carboxymuconate semialdehyde <=> Quinolinate. Quinolinate + H2O <=> 2-Amino-3-carboxymuconate semialdehyde (R04293). Non-enzymatic.
(7) Quinolinate <=> Nicotinate D-ribonucleotide. Reaction R03348. No gene is listed for this step.
(8) Nicotinate D-ribonucleotide <=> Deamino-NAD+. ATP + Nicotinate D-ribonucleotide <=> Diphosphate + Deamino-NAD+ (R03005, EC 2.7.7.1, 2.7.7.18). Catalysed by nicotinamide mononucleotide adenylyltransferase: Nmnat (119111604).
(9) Deamino-NAD+ <=> NAD+. ATP + Deamino-NAD+ + L-Glutamine + H2O <=> AMP + Diphosphate + NAD+ + L-Glutamate (R00257, EC 6.3.5.1). Catalysed by NAD+ synthase (glutamine-hydrolysing): Nadsyn (119107144).

[De novo pyrimidine biosynthesis, glutamine (+ PRPP) => UMP (module M00051, partly present)]
(1) L-Glutamine <=> Carbamoyl phosphate. 2 ATP + L-Glutamine + HCO3- + H2O <=> 2 ADP + Orthophosphate + L-Glutamate + Carbamoyl phosphate (R00575, EC 6.3.5.5). Catalysed by carbamoyl-phosphate synthase / aspartate carbamoyltransferase / dihydroorotase: 119097924.
(2) Carbamoyl phosphate <=> N-Carbamoyl-L-aspartate. Carbamoyl phosphate + L-Aspartate <=> Orthophosphate + N-Carbamoyl-L-aspartate (R01397, EC 2.1.3.2). Catalysed by carbamoyl-phosphate synthase / aspartate carbamoyltransferase / dihydroorotase: 119097924.
(3) N-Carbamoyl-L-aspartate <=> (S)-Dihydroorotate. (S)-Dihydroorotate + H2O <=> N-Carbamoyl-L-aspartate (R01993, EC 3.5.2.3). Catalysed by carbamoyl-phosphate synthase / aspartate carbamoyltransferase / dihydroorotase: 119097924.
(4) (S)-Dihydroorotate <=> Orotate. (S)-Dihydroorotate + Quinone <=> Orotate + Hydroquinone (R01868, EC 1.3.5.2). Catalysed by dihydroorotate dehydrogenase: 119093047, 119093049.
(5) Orotate + 5-Phospho-alpha-D-ribose 1-diphosphate <=> Orotidine 5'-phosphate. Orotidine 5'-phosphate + Diphosphate <=> Orotate + 5-Phospho-alpha-D-ribose 1-diphosphate (R01870, EC 2.4.2.10). Catalysed by uridine monophosphate synthetase: 119113864, 119114096.
(6) Orotidine 5'-phosphate <=> UMP. Orotidine 5'-phosphate <=> UMP + CO2 (R00965, EC 4.1.1.23). Catalysed by uridine monophosphate synthetase: 119113864, 119114096.

[Malonate semialdehyde pathway, propanoyl-CoA => acetyl-CoA (module M00013, partly present)]
(1) Propanoyl-CoA <=> Propenoyl-CoA. Electron-transferring flavoprotein + Propanoyl-CoA <=> Reduced electron-transferring flavoprotein + Propenoyl-CoA (R04432, EC 1.3.8.1). Catalysed by butyryl-CoA dehydrogenase: Arc42. Alternatively: Propanoyl-CoA + Oxygen <=> Propenoyl-CoA + Hydrogen peroxide (R12356, EC 1.3.3.6). Catalysed by acyl-CoA oxidase: 119091994, ACOX1, 119112728.
(2) Propenoyl-CoA <=> 3-Hydroxypropionyl-CoA. 3-Hydroxypropionyl-CoA <=> Propenoyl-CoA + H2O (R03045, EC 4.2.1.17). Catalysed by enoyl-CoA hydratase: 119092423, 119095333, 119095334, 119096091, 119107045; enoyl-CoA hydratase / long-chain 3-hydroxyacyl-CoA dehydrogenase: Mtpalpha.
(3) 3-Hydroxypropionyl-CoA <=> 3-Hydroxypropanoate. 3-Hydroxypropanoate + CoA <=> 3-Hydroxypropionyl-CoA + H2O (R03158, EC 3.1.2.4). Catalysed by 3-hydroxyisobutyryl-CoA hydrolase: 119090683, 119093059.
(4) 3-Hydroxypropanoate <=> 3-Oxopropanoate. Reaction R01608. No gene is listed for this step.
(5) 3-Oxopropanoate <=> Acetyl-CoA. 3-Oxopropanoate + CoA + NAD+ <=> Acetyl-CoA + CO2 + NADH + H+ (R00705, EC 1.2.1.18, 1.2.1.27). Catalysed by malonate-semialdehyde dehydrogenase (acetylating) / methylmalonate-semialdehyde dehydrogenase: 119093224, 119093358. Alternatively: 3-Oxopropanoate + CoA + NADP+ <=> Acetyl-CoA + CO2 + NADPH + H+ (R00706, EC 1.2.1.18). Catalysed by malonate-semialdehyde dehydrogenase (acetylating) / methylmalonate-semialdehyde dehydrogenase: 119093224, 119093358.

[O-glycan biosynthesis, mannose type (core M3) (module M00872, partly present)]
(1) Dolichyl phosphate D-mannose + [Protein]-L-serine <=> (Man)1 (Ser/Thr)1. Dolichyl phosphate D-mannose + [Protein]-L-serine <=> Dolichyl phosphate + G13027 (R07620, EC 2.4.1.109). Catalysed by dolichyl-phosphate-mannose-protein mannosyltransferase: 119093602, 119093620, 119099703, 119099706, 119102209, 119103118, 119103406, 119103908.
(2) (Man)1 (Ser/Thr)1 <=> (GlcNAc)1 (Man)1 (Ser/Thr)1. Reaction R11407. No gene is listed for this step.
(3) (GlcNAc)1 (Man)1 (Ser/Thr)1 <=> O-mannose core M3. G13087 + UDP-N-acetyl-D-galactosamine <=> O-mannose core M3 + UDP (R12292, EC 2.4.1.313). Catalysed by beta-1,3-N-acetylgalactosaminyltransferase 2: 119107034.
(4) O-mannose core M3 <=> Phospho-core M3. O-mannose core M3 + ATP <=> Phospho-core M3 + ADP (R12293, EC 2.7.1.183). Catalysed by glycoprotein-mannosyl O6-kinase: 119107979.
(5) New starting compound: CTP + D-Ribitol 5-phosphate <=> CDP-ribitol. Reaction R02921. No gene is listed for this step.
(6) CDP-ribitol + Phospho-core M3 <=> (GalNAc)1 (GlcNAc)1 (Man)1 (Rib-ol)1 (P)2 (Ser/Thr)1. Reaction R12294. No gene is listed for this step.
(7) (GalNAc)1 (GlcNAc)1 (Man)1 (Rib-ol)1 (P)2 (Ser/Thr)1 <=> (GalNAc)1 (GlcNAc)1 (Man)1 (Rib-ol)2 (P)3 (Ser/Thr)1. G13093 + CDP-ribitol <=> G13094 + CMP (R12295, EC 2.7.8.-). Catalysed by fukutin-related protein: 119103712.
(8) (GalNAc)1 (GlcNAc)1 (Man)1 (Rib-ol)2 (P)3 (Ser/Thr)1 <=> (GalNAc)1 (GlcNAc)1 (Man)1 (Rib-ol)2 (Xyl)1 (P)3 (Ser/Thr)1. Reaction R12244. No gene is listed for this step.
(9) (GalNAc)1 (GlcNAc)1 (Man)1 (Rib-ol)2 (Xyl)1 (P)3 (Ser/Thr)1 <=> (GalNAc)1 (GlcA)1 (GlcNAc)1 (Man)1 (Rib-ol)2 (Xyl)1 (P)3 (Ser/Thr)1. Reaction R12296. No gene is listed for this step.
(10) (GalNAc)1 (GlcA)1 (GlcNAc)1 (Man)1 (Rib-ol)2 (Xyl)1 (P)3 (Ser/Thr)1 <=> (GalNAc)1 (GlcA)1 (GlcNAc)1 (Man)1 (Rib-ol)2 (Xyl)2 (P)3 (Ser/Thr)1. G13096 + UDP-D-xylose <=> G13097 + UDP (R12297, EC 2.4.2.-). Catalysed by glycosyltransferase-like protein LARGE: 119107174.
(11) (GalNAc)1 (GlcA)1 (GlcNAc)1 (Man)1 (Rib-ol)2 (Xyl)2 (P)3 (Ser/Thr)1 <=> (GalNAc)1 (GlcA)2 (GlcNAc)1 (Man)1 (Rib-ol)2 (Xyl)2 (P)3 (Ser/Thr)1. G13097 + UDP-D-glucuronate <=> G13098 + UDP (R12298, EC 2.4.1.-). Catalysed by glycosyltransferase-like protein LARGE: 119107174.

[beta-Oxidation, peroxisome, tri/dihydroxycholestanoyl-CoA => choloyl/chenodeoxycholoyl-CoA (module M00862, partly present)]
(1) (25S)-3alpha,7alpha,12alpha-Trihydroxy-5beta-cholestan-26-oyl-CoA <=> (24E)-3alpha,7alpha,12alpha-Trihydroxy-5beta-cholest-24-enoyl-CoA. Reaction R08735. No gene is listed for this step.
(2) (24E)-3alpha,7alpha,12alpha-Trihydroxy-5beta-cholest-24-enoyl-CoA <=> (24R,25R)-3alpha,7alpha,12alpha,24-Tetrahydroxy-5beta-cholestanoyl-CoA. (24R,25R)-3alpha,7alpha,12alpha,24-Tetrahydroxy-5beta-cholestanoyl-CoA <=> (24E)-3alpha,7alpha,12alpha-Trihydroxy-5beta-cholest-24-enoyl-CoA + H2O (R04813, EC 4.2.1.107). Catalysed by (3R)-3-hydroxyacyl-CoA dehydrogenase / 3a,7a,12a-trihydroxy-5b-cholest-24-enoyl-CoA hydratase / enoyl-CoA hydratase 2: 119094250, 119094251.
(3) (24R,25R)-3alpha,7alpha,12alpha,24-Tetrahydroxy-5beta-cholestanoyl-CoA <=> 3alpha,7alpha,12alpha-Trihydroxy-5beta-24-oxocholestanoyl-CoA. (24R,25R)-3alpha,7alpha,12alpha,24-Tetrahydroxy-5beta-cholestanoyl-CoA + NAD+ <=> 3alpha,7alpha,12alpha-Trihydroxy-5beta-24-oxocholestanoyl-CoA + NADH + H+ (R04812, EC 1.1.1.-). Catalysed by (3R)-3-hydroxyacyl-CoA dehydrogenase / 3a,7a,12a-trihydroxy-5b-cholest-24-enoyl-CoA hydratase / enoyl-CoA hydratase 2: 119094250, 119094251.
(4) 3alpha,7alpha,12alpha-Trihydroxy-5beta-24-oxocholestanoyl-CoA <=> Choloyl-CoA. Propanoyl-CoA + Choloyl-CoA <=> CoA + 3alpha,7alpha,12alpha-Trihydroxy-5beta-24-oxocholestanoyl-CoA (R03719, EC 2.3.1.176). Catalysed by sterol carrier protein 2: 119112159.
(5) New starting compound: (25S)-3alpha,7alpha-Dihydroxy-5beta-cholestanoyl-CoA <=> (24E)-3alpha,7alpha-Dihydroxy-5beta-cholest-24-enoyl-CoA. Reaction R08740. No gene is listed for this step.
(6) (24E)-3alpha,7alpha-Dihydroxy-5beta-cholest-24-enoyl-CoA <=> (24R,25R)-3alpha,7alpha,24-Trihydroxy-5beta-cholestanoyl-CoA. (24E)-3alpha,7alpha-Dihydroxy-5beta-cholest-24-enoyl-CoA + H2O <=> (24R,25R)-3alpha,7alpha,24-Trihydroxy-5beta-cholestanoyl-CoA (R04809, EC 4.2.1.107). Catalysed by (3R)-3-hydroxyacyl-CoA dehydrogenase / 3a,7a,12a-trihydroxy-5b-cholest-24-enoyl-CoA hydratase / enoyl-CoA hydratase 2: 119094250, 119094251.
(7) (24R,25R)-3alpha,7alpha,24-Trihydroxy-5beta-cholestanoyl-CoA <=> 3alpha,7alpha-Dihydroxy-5beta-24-oxocholestanoyl-CoA. (24R,25R)-3alpha,7alpha,24-Trihydroxy-5beta-cholestanoyl-CoA + NAD+ <=> 3alpha,7alpha-Dihydroxy-5beta-24-oxocholestanoyl-CoA + NADH + H+ (R04810, EC 1.1.1.-). Catalysed by (3R)-3-hydroxyacyl-CoA dehydrogenase / 3a,7a,12a-trihydroxy-5b-cholest-24-enoyl-CoA hydratase / enoyl-CoA hydratase 2: 119094250, 119094251.
(8) 3alpha,7alpha-Dihydroxy-5beta-24-oxocholestanoyl-CoA <=> Chenodeoxycholoyl-CoA. Propanoyl-CoA + Chenodeoxycholoyl-CoA <=> CoA + 3alpha,7alpha-Dihydroxy-5beta-24-oxocholestanoyl-CoA (R04811, EC 2.3.1.176). Catalysed by sterol carrier protein 2: 119112159.

[Heme biosynthesis, bacteria, glutamyl-tRNA => coproporphyrin III => heme (module M00926, partly present)]
(1) L-Glutamyl-tRNA(Glu) <=> (S)-4-Amino-5-oxopentanoate. Reaction R04109. No gene is listed for this step.
(2) (S)-4-Amino-5-oxopentanoate <=> 5-Aminolevulinate. Reaction R02272. No gene is listed for this step.
(3) 5-Aminolevulinate <=> Porphobilinogen. Reaction R00036 (119099990, 119101447), as in step 2 of module M00868.
(4) Porphobilinogen <=> Hydroxymethylbilane. Reaction R00084 (Hmbs), as in step 3 of module M00868.
(5) Hydroxymethylbilane <=> Uroporphyrinogen III. Reaction R03165 (119103442), as in step 4 of module M00868.
(6) Uroporphyrinogen III <=> Coproporphyrinogen III. Reaction R03197 (Urod), as in step 5 of module M00868.
(7) Coproporphyrinogen III <=> Coproporphyrin III. Coproporphyrinogen III + 3 Oxygen <=> Coproporphyrin III + 3 Hydrogen peroxide (R04178, EC 1.3.3.15). Catalysed by protoporphyrinogen/coproporphyrinogen III oxidase: Ppox.
(8) Coproporphyrin III <=> Fe-coproporphyrin III. Fe-coproporphyrin III + 2 H+ <=> Coproporphyrin III + Fe2+ (R11329, EC 4.99.1.9). Catalysed by protoporphyrin/coproporphyrin ferrochelatase: FeCH.
(9) Fe-coproporphyrin III <=> Heme. Reaction R11522. No gene is listed for this step.

[Pyrimidine deoxyribonucleotide biosynthesis, UDP => dTTP (module M00938, partly present)]
(1) UDP <=> dUDP. Reaction R02018 (119091837, 119091857, RnrS), as in step 7 of module M00053.
(2) dUDP <=> dUTP. Reaction R02331 (119092063, nmdyn-D7, awd, 119106104), as in step 8 of module M00053.
(3) dUTP <=> dUMP. dUTP + H2O <=> dUMP + Diphosphate (R02100, EC 3.6.1.23). Catalysed by dUTP diphosphatase: dUTPase (119096724).
(4) dUMP <=> dTMP. Reaction R02101 or R06613. No gene is listed for this step.
(5) dTMP <=> dTDP. ATP + dTMP <=> ADP + dTDP (R02094, EC 2.7.4.9). Catalysed by dTMP kinase: 119109562, 119110558, 119111060.
(6) dTDP <=> dTTP. ATP + dTDP <=> ADP + dTTP (R02093, EC 2.7.4.6). Catalysed by nucleoside-diphosphate kinase: 119092063, nmdyn-D7, awd; adenylate/nucleoside-diphosphate kinase: 119106104.

[Juvenile hormone biosynthesis, insects, farnesyl-PP => juvenile hormone III (module M01047, partly present)]
(1) trans,trans-Farnesyl diphosphate <=> (2E,6E)-Farnesol. Reaction R08144. No gene is listed for this step.
(2) (2E,6E)-Farnesol <=> 2-trans,6-trans-Farnesal. Reaction R03264. No gene is listed for this step.
